AGORA2 Ralstonia pickettii 12D: Fatty acid synthesis (part 1 of 2)
Organism: Ralstonia pickettii 12D
157 reactions and 38 genes.

1. 10mtundec2eACP[c][e]:nad[c]P+ oxidoreductase (A-specific), EC 1.3.1.10
   10-methyl-trans-undec-2-enoyl-ACP + proton + Nicotinamide adenine dinucleotide phosphate - reduced -> 10-methyl-undecanoyl-ACP + Nicotinamide adenine dinucleotide phosphate  (cytosol)
   Genes: RPIC12D_RS18765
   MetaNetX MNXR27698

2. 10-methyl-undecanoyl-ACPmalonyl-[acyl-carrier-protein] C-acyltransferase (decarboxylating), EC 2.3.1.41
   10-methyl-undecanoyl-ACP + proton + Malonyl-[acyl-carrier protein] -> 12-methyl-3-oxo-tridecanoyl-ACP + acyl carrier protein + Carbon dioxide  (cytosol)
   Genes: RPIC12D_RS04920 and (RPIC12D_RS04900 or RPIC12D_RS18205)
   MetaNetX MNXR47572

3. 12-methyl-3-oxo-tridecanoyl-ACPNADP+ oxidoreductase, EC 1.1.1.100
   12-methyl-3-oxo-tridecanoyl-ACP + proton + Nicotinamide adenine dinucleotide phosphate - reduced <-> 12-methyl-3-hydroxy-tridecanoyl-ACP + Nicotinamide adenine dinucleotide phosphate  (cytosol)
   Genes: RPIC12D_RS07445 or RPIC12D_RS22370 or RPIC12D_RS12045 or RPIC12D_RS23145 or RPIC12D_RS04910 or RPIC12D_RS10000 or RPIC12D_RS02155 or RPIC12D_RS23125
   MetaNetX MNXR27700

4. Fatty-acyl-ACP synthase (n-C14:0ACP), reversed
   acyl carrier protein + Carbon dioxide + Water + Myristoyl-ACP (n-C14:0ACP) + 2 Nicotinamide adenine dinucleotide phosphate -> Dodecanoyl-ACP (n-C12:0ACP) + 3 proton + Malonyl-[acyl-carrier protein] + 2 Nicotinamide adenine dinucleotide phosphate - reduced  (cytosol)
   MetaNetX MNXR55397

5. 3-oxoacyl-[acyl-carrier-protein] synthase (n-C14:0), EC 2.3.1.41
   Dodecanoyl-ACP (n-C12:0ACP) + proton + Malonyl-[acyl-carrier protein] -> 3-Oxotetradecanoyl-[acyl-carrier protein] + acyl carrier protein + Carbon dioxide  (cytosol)
   Genes: ((RPIC12D_RS04900 or RPIC12D_RS18205) and RPIC12D_RS04920) or RPIC12D_RS18515
   MetaNetX MNXR81382

6. 3-oxoacyl-[acyl-carrier-protein] reductase (n-C14:0), EC 1.1.1.100
   3-Oxotetradecanoyl-[acyl-carrier protein] + proton + Nicotinamide adenine dinucleotide phosphate - reduced <-> (R)-3-Hydroxytetradecanoyl-[acyl-carrier protein] + Nicotinamide adenine dinucleotide phosphate  (cytosol)
   Genes: RPIC12D_RS23125 or RPIC12D_RS10000 or RPIC12D_RS02155 or RPIC12D_RS04910 or RPIC12D_RS23145 or RPIC12D_RS12045 or RPIC12D_RS07445 or RPIC12D_RS22370
   MetaNetX MNXR68185

7. 3-hydroxyacyl-[acyl-carrier-protein] dehydratase (n-C14:0), EC 4.2.1.59
   (R)-3-Hydroxytetradecanoyl-[acyl-carrier protein] -> Water + trans-Tetradec-2-enoyl-[acyl-carrier protein]  (cytosol)
   MetaNetX MNXR68170

8. enoyl-[acyl-carrier-protein] reductase (NADH) (n-C14:0), EC 1.3.1.9
   proton + Nicotinamide adenine dinucleotide - reduced + trans-Tetradec-2-enoyl-[acyl-carrier protein] -> Myristoyl-ACP (n-C14:0ACP) + Nicotinamide adenine dinucleotide  (cytosol)
   Genes: RPIC12D_RS05560
   MetaNetX MNXR68773

9. 3-oxoacyl-[acyl-carrier-protein] synthase (n-C16:0), EC 2.3.1.41
   proton + Malonyl-[acyl-carrier protein] + Myristoyl-ACP (n-C14:0ACP) -> 3-Oxohexadecanoyl-[acyl-carrier protein] + acyl carrier protein + Carbon dioxide  (cytosol)
   Genes: (RPIC12D_RS04920 and (RPIC12D_RS04900 or RPIC12D_RS18205)) or RPIC12D_RS18515
   MetaNetX MNXR81383

10. 3-oxoacyl-[acyl-carrier-protein] reductase (n-C16:0), EC 1.1.1.100
   3-Oxohexadecanoyl-[acyl-carrier protein] + proton + Nicotinamide adenine dinucleotide phosphate - reduced <-> R-3-hydroxypalmitoyl-[acyl-carrier protein] + Nicotinamide adenine dinucleotide phosphate  (cytosol)
   Genes: RPIC12D_RS04910 or RPIC12D_RS23145 or RPIC12D_RS12045 or RPIC12D_RS22370 or RPIC12D_RS07445 or RPIC12D_RS23125 or RPIC12D_RS10000 or RPIC12D_RS02155
   MetaNetX MNXR68186

11. enoyl-[acyl-carrier-protein] reductase (NADPH) (n-C14:0), EC 1.3.1.10
   proton + Nicotinamide adenine dinucleotide phosphate - reduced + trans-Tetradec-2-enoyl-[acyl-carrier protein] -> Myristoyl-ACP (n-C14:0ACP) + Nicotinamide adenine dinucleotide phosphate  (cytosol)
   Genes: RPIC12D_RS18765
   MetaNetX MNXR68774

12. 3-oxoacyl-[acyl-carrier-protein] synthase (n-C10:0), EC 2.3.1.41
   proton + Malonyl-[acyl-carrier protein] + Octanoyl-ACP (n-C8:0ACP) -> 3-Oxodecanoyl-[acyl-carrier protein] + acyl carrier protein + Carbon dioxide  (cytosol)
   Genes: ((RPIC12D_RS18205 or RPIC12D_RS04900) and RPIC12D_RS04920) or RPIC12D_RS18515
   MetaNetX MNXR81380

13. 3-oxoacyl-[acyl-carrier-protein] reductase (n-C10:0), EC 1.1.1.100
   3-Oxodecanoyl-[acyl-carrier protein] + proton + Nicotinamide adenine dinucleotide phosphate - reduced <-> (R)-3-Hydroxydecanoyl-[acyl-carrier protein] + Nicotinamide adenine dinucleotide phosphate  (cytosol)
   Genes: RPIC12D_RS02155 or RPIC12D_RS10000 or RPIC12D_RS23125 or RPIC12D_RS22370 or RPIC12D_RS07445 or RPIC12D_RS12045 or RPIC12D_RS23145 or RPIC12D_RS04910
   MetaNetX MNXR68183

14. 3-hydroxyacyl-[acyl-carrier-protein] dehydratase (n-C10:0), EC 4.2.1.59
   (R)-3-Hydroxydecanoyl-[acyl-carrier protein] -> Water + trans-Dec-2-enoyl-[acyl-carrier protein]  (cytosol)
   MetaNetX MNXR68167

15. enoyl-[acyl-carrier-protein] reductase (NADH) (n-C10:0), EC 1.3.1.9
   proton + Nicotinamide adenine dinucleotide - reduced + trans-Dec-2-enoyl-[acyl-carrier protein] -> Decanoyl-ACP (n-C10:0ACP) + Nicotinamide adenine dinucleotide  (cytosol)
   Genes: RPIC12D_RS05560
   MetaNetX MNXR68768

16. 3-oxoacyl-[acyl-carrier-protein] synthase (n-C12:0), EC 2.3.1.41
   Decanoyl-ACP (n-C10:0ACP) + proton + Malonyl-[acyl-carrier protein] -> 3-Oxododecanoyl-[acyl-carrier protein] + acyl carrier protein + Carbon dioxide  (cytosol)
   Genes: (RPIC12D_RS04920 and (RPIC12D_RS18205 or RPIC12D_RS04900)) or RPIC12D_RS18515
   MetaNetX MNXR81381

17. 3-oxoacyl-[acyl-carrier-protein] reductase (n-C12:0), EC 1.1.1.100
   3-Oxododecanoyl-[acyl-carrier protein] + proton + Nicotinamide adenine dinucleotide phosphate - reduced <-> (R)-3-Hydroxydodecanoyl-[acyl-carrier protein] + Nicotinamide adenine dinucleotide phosphate  (cytosol)
   Genes: RPIC12D_RS23125 or RPIC12D_RS02155 or RPIC12D_RS10000 or RPIC12D_RS04910 or RPIC12D_RS23145 or RPIC12D_RS12045 or RPIC12D_RS07445 or RPIC12D_RS22370
   MetaNetX MNXR68184

18. 3-hydroxyacyl-[acyl-carrier-protein] dehydratase (n-C12:0), EC 4.2.1.59
   (R)-3-Hydroxydodecanoyl-[acyl-carrier protein] -> Water + trans-Dodec-2-enoyl-[acyl-carrier protein]  (cytosol)
   MetaNetX MNXR68168

19. enoyl-[acyl-carrier-protein] reductase (NADH) (n-C12:0), EC 1.3.1.9
   proton + Nicotinamide adenine dinucleotide - reduced + trans-Dodec-2-enoyl-[acyl-carrier protein] -> Dodecanoyl-ACP (n-C12:0ACP) + Nicotinamide adenine dinucleotide  (cytosol)
   Genes: RPIC12D_RS05560
   MetaNetX MNXR68770

20. enoyl-[acyl-carrier-protein] reductase (NADPH) (n-C12:0), EC 1.3.1.10
   proton + Nicotinamide adenine dinucleotide phosphate - reduced + trans-Dodec-2-enoyl-[acyl-carrier protein] -> Dodecanoyl-ACP (n-C12:0ACP) + Nicotinamide adenine dinucleotide phosphate  (cytosol)
   Genes: RPIC12D_RS18765
   MetaNetX MNXR68771

21. enoyl-[acyl-carrier-protein] reductase (NADPH) (n-C10:0), EC 1.3.1.10
   proton + Nicotinamide adenine dinucleotide phosphate - reduced + trans-Dec-2-enoyl-[acyl-carrier protein] -> Decanoyl-ACP (n-C10:0ACP) + Nicotinamide adenine dinucleotide phosphate  (cytosol)
   Genes: RPIC12D_RS18765
   MetaNetX MNXR68769

22. 10-methyl-dodecanoyl-ACPmalonyl-[acyl-carrier-protein] C-acyltransferase (decarboxylating), EC 2.3.1.41
   10-methyl-dodecanoyl-ACP + proton + Malonyl-[acyl-carrier protein] -> 12-methyl-3-oxo-tetra-decanoyl-ACP + acyl carrier protein + Carbon dioxide  (cytosol)
   Genes: (RPIC12D_RS04900 or RPIC12D_RS18205) and RPIC12D_RS04920
   MetaNetX MNXR47558

23. 12-methyl-3-oxo-tetra-decanoyl-ACPNADP+ oxidoreductase, EC 1.1.1.100
   12-methyl-3-oxo-tetra-decanoyl-ACP + proton + Nicotinamide adenine dinucleotide phosphate - reduced <-> 12-methyl-3-hydroxy-tetra-decanoyl-ACP + Nicotinamide adenine dinucleotide phosphate  (cytosol)
   Genes: RPIC12D_RS04910 or RPIC12D_RS23145 or RPIC12D_RS12045 or RPIC12D_RS07445 or RPIC12D_RS22370 or RPIC12D_RS23125 or RPIC12D_RS10000 or RPIC12D_RS02155
   MetaNetX MNXR27650

24. 12-methyl-3-hydroxy-tetra-decanoyl-ACP hydro-lyase, EC 4.2.1.59
   12-methyl-3-hydroxy-tetra-decanoyl-ACP -> 12-methyl-trans-tetra-dec-2-enoyl-ACP + Water  (cytosol)
   MetaNetX MNXR27651

25. 12mtmrs2eACP[c][e]:nad[c]P+ oxidoreductase (A-specific), EC 1.3.1.10
   12-methyl-trans-tetra-dec-2-enoyl-ACP + proton + Nicotinamide adenine dinucleotide phosphate - reduced -> 12-methyl-tetra-decanoyl-ACP + Nicotinamide adenine dinucleotide phosphate  (cytosol)
   Genes: RPIC12D_RS18765
   MetaNetX MNXR27652

26. 12-methyl-tetra-decanoyl-ACPmalonyl-[acyl-carrier-protein] C-acyltransferase (decarboxylating), EC 2.3.1.41
   12-methyl-tetra-decanoyl-ACP + proton + Malonyl-[acyl-carrier protein] -> 14-methyl-3-oxo-hexa-decanoyl-ACP + acyl carrier protein + Carbon dioxide  (cytosol)
   Genes: RPIC12D_RS04920 and (RPIC12D_RS04900 or RPIC12D_RS18205)
   MetaNetX MNXR47559

27. 14-methyl-3-oxo-hexa-decanoyl-ACPNADP+ oxidoreductase, EC 1.1.1.100
   14-methyl-3-oxo-hexa-decanoyl-ACP + proton + Nicotinamide adenine dinucleotide phosphate - reduced <-> 14-methyl-3-hydroxy-hexa-decanoyl-ACP + Nicotinamide adenine dinucleotide phosphate  (cytosol)
   Genes: RPIC12D_RS23145 or RPIC12D_RS04910 or RPIC12D_RS22370 or RPIC12D_RS07445 or RPIC12D_RS12045 or RPIC12D_RS23125 or RPIC12D_RS10000 or RPIC12D_RS02155
   MetaNetX MNXR27654

28. 14-methyl-3-hydroxy-hexa-decanoyl-ACP hydro-lyase, EC 4.2.1.59
   14-methyl-3-hydroxy-hexa-decanoyl-ACP -> 14-methyl-trans-hexa-dec-2-enoyl-ACP + Water  (cytosol)
   MetaNetX MNXR27655

29. 14mtpalm2eACP[c][e]:nad[c]P+ oxidoreductase (A-specific), EC 1.3.1.10
   14-methyl-trans-hexa-dec-2-enoyl-ACP + proton + Nicotinamide adenine dinucleotide phosphate - reduced -> 14-methyl-hexa-decanoyl-ACP + Nicotinamide adenine dinucleotide phosphate  (cytosol)
   Genes: RPIC12D_RS18765
   MetaNetX MNXR27656

30. 14-methyl-trans-hexa-dec-2-enoyl-ACPNAD+ oxidoreductase (A-specific), EC 1.3.1.9
   14-methyl-trans-hexa-dec-2-enoyl-ACP + proton + Nicotinamide adenine dinucleotide - reduced -> 14-methyl-hexa-decanoyl-ACP + Nicotinamide adenine dinucleotide  (cytosol)
   Genes: RPIC12D_RS05560
   MetaNetX MNXR27712

31. 12-methyl-trans-tetra-dec-2-enoyl-ACPNAD+ oxidoreductase (A-specific), EC 1.3.1.9
   12-methyl-trans-tetra-dec-2-enoyl-ACP + proton + Nicotinamide adenine dinucleotide - reduced -> 12-methyl-tetra-decanoyl-ACP + Nicotinamide adenine dinucleotide  (cytosol)
   Genes: RPIC12D_RS05560
   MetaNetX MNXR27711

32. 11-methyl-dodecanoyl-ACPmalonyl-[acyl-carrier-protein] C-acyltransferase (decarboxylating), EC 2.3.1.41
   11-methyl-dodecanoyl-ACP + proton + Malonyl-[acyl-carrier protein] -> 13-methyl-3-oxo-tetra-decanoyl-ACP + acyl carrier protein + Carbon dioxide  (cytosol)
   Genes: (RPIC12D_RS18205 or RPIC12D_RS04900) and RPIC12D_RS04920
   MetaNetX MNXR47565

33. 13-methyl-3-oxo-tetra-decanoyl-ACPNADP+ oxidoreductase, EC 1.1.1.100
   13-methyl-3-oxo-tetra-decanoyl-ACP + proton + Nicotinamide adenine dinucleotide phosphate - reduced <-> 13-methyl-3-hydroxy-tetra-decanoyl-ACP + Nicotinamide adenine dinucleotide phosphate  (cytosol)
   Genes: RPIC12D_RS23125 or RPIC12D_RS10000 or RPIC12D_RS02155 or RPIC12D_RS04910 or RPIC12D_RS23145 or RPIC12D_RS12045 or RPIC12D_RS22370 or RPIC12D_RS07445
   MetaNetX MNXR27675

34. 13-methyl-3-hydroxy-tetra-decanoyl-ACP hydro-lyase, EC 4.2.1.59
   13-methyl-3-hydroxy-tetra-decanoyl-ACP -> 13-methyl-trans-tetra-dec-2-enoyl-ACP + Water  (cytosol)
   MetaNetX MNXR27676

35. 13mtmrs2eACP[c][e]:nad[c]P+ oxidoreductase (A-specific), EC 1.3.1.10
   13-methyl-trans-tetra-dec-2-enoyl-ACP + proton + Nicotinamide adenine dinucleotide phosphate - reduced -> 13-methyl-tetra-decanoyl-ACP + Nicotinamide adenine dinucleotide phosphate  (cytosol)
   Genes: RPIC12D_RS18765
   MetaNetX MNXR27677

36. 13-methyl-tetra-decanoyl-ACPmalonyl-[acyl-carrier-protein] C-acyltransferase (decarboxylating), EC 2.3.1.41
   13-methyl-tetra-decanoyl-ACP + proton + Malonyl-[acyl-carrier protein] -> 15-methyl-3-oxo-hexa-decanoyl-ACP + acyl carrier protein + Carbon dioxide  (cytosol)
   Genes: RPIC12D_RS04920 and (RPIC12D_RS18205 or RPIC12D_RS04900)
   MetaNetX MNXR47566

37. 15-methyl-3-oxo-hexa-decanoyl-ACPNADP+ oxidoreductase, EC 1.1.1.100
   15-methyl-3-oxo-hexa-decanoyl-ACP + proton + Nicotinamide adenine dinucleotide phosphate - reduced <-> 15-methyl-3-hydroxy-hexa-decanoyl-ACP + Nicotinamide adenine dinucleotide phosphate  (cytosol)
   Genes: RPIC12D_RS22370 or RPIC12D_RS07445 or RPIC12D_RS12045 or RPIC12D_RS23145 or RPIC12D_RS04910 or RPIC12D_RS02155 or RPIC12D_RS10000 or RPIC12D_RS23125
   MetaNetX MNXR27679

38. 15-methyl-3-hydroxy-hexa-decanoyl-ACP hydro-lyase, EC 4.2.1.59
   15-methyl-3-hydroxy-hexa-decanoyl-ACP -> 15-methyl-trans-hexa-dec-2-enoyl-ACP + Water  (cytosol)
   MetaNetX MNXR27680

39. 15mtpalm2eACP[c][e]:nad[c]P+ oxidoreductase (A-specific), EC 1.3.1.10
   15-methyl-trans-hexa-dec-2-enoyl-ACP + proton + Nicotinamide adenine dinucleotide phosphate - reduced -> 15-methyl-hexa-decanoyl-ACP + Nicotinamide adenine dinucleotide phosphate  (cytosol)
   Genes: RPIC12D_RS18765
   MetaNetX MNXR27681

40. 15-methyl-trans-hexa-dec-2-enoyl-ACPNAD+ oxidoreductase (A-specific), EC 1.3.1.9
   15-methyl-trans-hexa-dec-2-enoyl-ACP + proton + Nicotinamide adenine dinucleotide - reduced -> 15-methyl-hexa-decanoyl-ACP + Nicotinamide adenine dinucleotide  (cytosol)
   Genes: RPIC12D_RS05560
   MetaNetX MNXR27718

41. 13-methyl-trans-tetra-dec-2-enoyl-ACPNAD+ oxidoreductase (A-specific), EC 1.3.1.9
   13-methyl-trans-tetra-dec-2-enoyl-ACP + proton + Nicotinamide adenine dinucleotide - reduced -> 13-methyl-tetra-decanoyl-ACP + Nicotinamide adenine dinucleotide  (cytosol)
   Genes: RPIC12D_RS05560
   MetaNetX MNXR27717

42. 12-methyl-tridecanoyl-ACPmalonyl-[acyl-carrier-protein] C-acyltransferase (decarboxylating), EC 2.3.1.41
   12-methyl-tridecanoyl-ACP + proton + Malonyl-[acyl-carrier protein] -> 14-methyl-3-oxo-pentadecanoyl-ACP + acyl carrier protein + Carbon dioxide  (cytosol)
   Genes: (RPIC12D_RS18205 or RPIC12D_RS04900) and RPIC12D_RS04920
   MetaNetX MNXR47573

43. 14-methyl-3-oxo-pentadecanoyl-ACPNADP+ oxidoreductase, EC 1.1.1.100
   14-methyl-3-oxo-pentadecanoyl-ACP + proton + Nicotinamide adenine dinucleotide phosphate - reduced <-> 14-methyl-3-hydroxy-pentadecanoyl-ACP + Nicotinamide adenine dinucleotide phosphate  (cytosol)
   Genes: RPIC12D_RS07445 or RPIC12D_RS22370 or RPIC12D_RS12045 or RPIC12D_RS23145 or RPIC12D_RS04910 or RPIC12D_RS02155 or RPIC12D_RS10000 or RPIC12D_RS23125
   MetaNetX MNXR27704

44. 3-oxoacyl-[acyl-carrier-protein] synthase (n-C18:0), EC 2.3.1.41
   proton + Malonyl-[acyl-carrier protein] + Palmitoyl-ACP (n-C16:0ACP) -> 3-Oxooctadecanoyl-[acyl-carrier protein] + acyl carrier protein + Carbon dioxide  (cytosol)
   Genes: (RPIC12D_RS18205 or RPIC12D_RS04900) and RPIC12D_RS04920
   MetaNetX MNXR79893

45. 3-oxoacyl-[acyl-carrier-protein] reductase (n-C18:0), EC 1.1.1.100
   3-Oxooctadecanoyl-[acyl-carrier protein] + proton + Nicotinamide adenine dinucleotide phosphate - reduced <-> (R)-3-Hydroxyoctadecanoyl-[acyl-carrier protein] + Nicotinamide adenine dinucleotide phosphate  (cytosol)
   Genes: RPIC12D_RS04910 or RPIC12D_RS23145 or RPIC12D_RS12045 or RPIC12D_RS22370 or RPIC12D_RS07445 or RPIC12D_RS23125 or RPIC12D_RS02155 or RPIC12D_RS10000
   MetaNetX MNXR27735

46. 3-hydroxyacyl-[acyl-carrier-protein] dehydratase (n-C18:0), EC 4.2.1.59
   (R)-3-Hydroxyoctadecanoyl-[acyl-carrier protein] -> Water + trans-octadec-2-enoyl-[acyl-carrier protein]  (cytosol)
   MetaNetX MNXR27736

47. enoyl-[acyl-carrier-protein] reductase (NADH) (n-C18:0), EC 1.3.1.9
   proton + Nicotinamide adenine dinucleotide - reduced + trans-octadec-2-enoyl-[acyl-carrier protein] -> Nicotinamide adenine dinucleotide + Octadecanoyl-ACP (n-C18:0ACP)  (cytosol)
   Genes: RPIC12D_RS05560
   MetaNetX MNXR27738

48. enoyl-[acyl-carrier-protein] reductase (NADPH) (n-C18:0), EC 1.3.1.10
   proton + Nicotinamide adenine dinucleotide phosphate - reduced + trans-octadec-2-enoyl-[acyl-carrier protein] -> Nicotinamide adenine dinucleotide phosphate + Octadecanoyl-ACP (n-C18:0ACP)  (cytosol)
   Genes: RPIC12D_RS18765
   MetaNetX MNXR27737

49. 2-methylpropionyl-ACPmalonyl-[acyl-carrier-protein] C-acyltransferase (decarboxylating), EC 2.3.1.41
   2-methylpropionyl-ACP,isobutyryl-ACP + proton + Malonyl-[acyl-carrier protein] -> 4-methyl-3-oxo-pentanoyl-ACP + acyl carrier protein + Carbon dioxide  (cytosol)
   Genes: RPIC12D_RS04920 and (RPIC12D_RS18205 or RPIC12D_RS04900)
   MetaNetX MNXR47568

50. 4-methyl-3-oxo-pentanoyl-ACPNADP+ oxidoreductase, EC 1.1.1.100
   4-methyl-3-oxo-pentanoyl-ACP + proton + Nicotinamide adenine dinucleotide phosphate - reduced <-> 4-methyl-3-hydroxy-pentanoyl-ACP + Nicotinamide adenine dinucleotide phosphate  (cytosol)
   Genes: RPIC12D_RS23145 or RPIC12D_RS04910 or RPIC12D_RS22370 or RPIC12D_RS07445 or RPIC12D_RS12045 or RPIC12D_RS23125 or RPIC12D_RS02155 or RPIC12D_RS10000
   MetaNetX MNXR27684

51. 3-methylbutanoyl-ACPmalonyl-[acyl-carrier-protein] C-acyltransferase (decarboxylating), EC 2.3.1.41
   3-methylbutanoyl-ACP,isovaleryl-ACP + proton + Malonyl-[acyl-carrier protein] -> 5-methyl-3-oxo-hexanoyl-ACP + acyl carrier protein + Carbon dioxide  (cytosol)
   Genes: RPIC12D_RS04920 and (RPIC12D_RS04900 or RPIC12D_RS18205)
   MetaNetX MNXR47561

52. 5-methyl-3-oxo-hexanoyl-ACPNADP+ oxidoreductase, EC 1.1.1.100
   5-methyl-3-oxo-hexanoyl-ACP + proton + Nicotinamide adenine dinucleotide phosphate - reduced <-> 5-methyl-3-hydroxy-hexanoyl-ACP + Nicotinamide adenine dinucleotide phosphate  (cytosol)
   Genes: RPIC12D_RS12045 or RPIC12D_RS07445 or RPIC12D_RS22370 or RPIC12D_RS04910 or RPIC12D_RS23145 or RPIC12D_RS02155 or RPIC12D_RS10000 or RPIC12D_RS23125
   MetaNetX MNXR27659

53. 5-methyl-3-hydroxy-hexanoyl-ACP hydro-lyase, EC 4.2.1.59
   5-methyl-3-hydroxy-hexanoyl-ACP -> 5-methyl-trans-hex-2-enoyl-ACP + Water  (cytosol)
   MetaNetX MNXR27660

54. 5mthex2eACP[c][e]:nad[c]P+ oxidoreductase (A-specific), EC 1.3.1.10
   5-methyl-trans-hex-2-enoyl-ACP + proton + Nicotinamide adenine dinucleotide phosphate - reduced -> 5-methyl-hexanoyl-ACP + Nicotinamide adenine dinucleotide phosphate  (cytosol)
   Genes: RPIC12D_RS18765
   MetaNetX MNXR27661

55. 5-methyl-hexanoyl-ACPmalonyl-[acyl-carrier-protein] C-acyltransferase (decarboxylating), EC 2.3.1.41
   5-methyl-hexanoyl-ACP + proton + Malonyl-[acyl-carrier protein] -> 7-methyl-3-oxo-octanoyl-ACP + acyl carrier protein + Carbon dioxide  (cytosol)
   Genes: RPIC12D_RS04920 and (RPIC12D_RS04900 or RPIC12D_RS18205)
   MetaNetX MNXR47562

56. 7-methyl-3-oxo-octanoyl-ACPNADP+ oxidoreductase, EC 1.1.1.100
   7-methyl-3-oxo-octanoyl-ACP + proton + Nicotinamide adenine dinucleotide phosphate - reduced <-> 7-methyl-3-hydroxy-octanoyl-ACP + Nicotinamide adenine dinucleotide phosphate  (cytosol)
   Genes: RPIC12D_RS04910 or RPIC12D_RS23145 or RPIC12D_RS12045 or RPIC12D_RS22370 or RPIC12D_RS07445 or RPIC12D_RS23125 or RPIC12D_RS02155 or RPIC12D_RS10000
   MetaNetX MNXR27663

57. 7-methyl-3-hydroxy-octanoyl-ACP hydro-lyase, EC 4.2.1.59
   7-methyl-3-hydroxy-octanoyl-ACP -> 7-methyl-trans-oct-2-enoyl-ACP + Water  (cytosol)
   MetaNetX MNXR27664

58. 7mtoct2eACP[c][e]:nad[c]P+ oxidoreductase (A-specific), EC 1.3.1.10
   7-methyl-trans-oct-2-enoyl-ACP + proton + Nicotinamide adenine dinucleotide phosphate - reduced -> 7-methyl-octanoyl-ACP + Nicotinamide adenine dinucleotide phosphate  (cytosol)
   Genes: RPIC12D_RS18765
   MetaNetX MNXR27665

59. 7-methyl-octanoyl-ACPmalonyl-[acyl-carrier-protein] C-acyltransferase (decarboxylating), EC 2.3.1.41
   7-methyl-octanoyl-ACP + proton + Malonyl-[acyl-carrier protein] -> 9-methyl-3-oxo-decanoyl-ACP + acyl carrier protein + Carbon dioxide  (cytosol)
   Genes: RPIC12D_RS04920 and (RPIC12D_RS18205 or RPIC12D_RS04900)
   MetaNetX MNXR47563

60. 9-methyl-3-oxo-decanoyl-ACPNADP+ oxidoreductase, EC 1.1.1.100
   9-methyl-3-oxo-decanoyl-ACP + proton + Nicotinamide adenine dinucleotide phosphate - reduced <-> 9-methyl-3-hydroxy-decanoyl-ACP + Nicotinamide adenine dinucleotide phosphate  (cytosol)
   Genes: RPIC12D_RS23125 or RPIC12D_RS02155 or RPIC12D_RS10000 or RPIC12D_RS04910 or RPIC12D_RS23145 or RPIC12D_RS12045 or RPIC12D_RS22370 or RPIC12D_RS07445
   MetaNetX MNXR27667

61. 9-methyl-3-hydroxy-decanoyl-ACP hydro-lyase, EC 4.2.1.59
   9-methyl-3-hydroxy-decanoyl-ACP -> 9-methyl-trans-dec-2-enoyl-ACP + Water  (cytosol)
   MetaNetX MNXR27668

62. 9mtdec2eACP[c][e]:nad[c]P+ oxidoreductase (A-specific, EC 1.3.1.10
   9-methyl-trans-dec-2-enoyl-ACP + proton + Nicotinamide adenine dinucleotide phosphate - reduced -> 9-methyl-decanoyl-ACP + Nicotinamide adenine dinucleotide phosphate  (cytosol)
   Genes: RPIC12D_RS18765
   MetaNetX MNXR27669

63. 9-methyl-decanoyl-ACPmalonyl-[acyl-carrier-protein] C-acyltransferase (decarboxylating), EC 2.3.1.41
   9-methyl-decanoyl-ACP + proton + Malonyl-[acyl-carrier protein] -> 11-methyl-3-oxo-dodecanoyl-ACP + acyl carrier protein + Carbon dioxide  (cytosol)
   Genes: RPIC12D_RS04920 and (RPIC12D_RS04900 or RPIC12D_RS18205)
   MetaNetX MNXR47564

64. 11-methyl-3-oxo-dodecanoyl-ACPNADP+ oxidoreductase, EC 1.1.1.100
   11-methyl-3-oxo-dodecanoyl-ACP + proton + Nicotinamide adenine dinucleotide phosphate - reduced <-> 11-methyl-3-hydroxy-dodecanoyl-ACP + Nicotinamide adenine dinucleotide phosphate  (cytosol)
   Genes: RPIC12D_RS23125 or RPIC12D_RS10000 or RPIC12D_RS02155 or RPIC12D_RS04910 or RPIC12D_RS23145 or RPIC12D_RS12045 or RPIC12D_RS22370 or RPIC12D_RS07445
   MetaNetX MNXR27671

65. 11-methyl-3-hydroxy-dodecanoyl-ACP hydro-lyase, EC 4.2.1.59
   11-methyl-3-hydroxy-dodecanoyl-ACP -> 11-methyl-trans-dodec-2-enoyl-ACP + Water  (cytosol)
   MetaNetX MNXR27672

66. 11mtddec2eACP[c][e]:nad[c]P+ oxidoreductase (A-specific), EC 1.3.1.10
   11-methyl-trans-dodec-2-enoyl-ACP + proton + Nicotinamide adenine dinucleotide phosphate - reduced -> 11-methyl-dodecanoyl-ACP + Nicotinamide adenine dinucleotide phosphate  (cytosol)
   Genes: RPIC12D_RS18765
   MetaNetX MNXR27673

67. 11-methyl-trans-dodec-2-enoyl-ACPNAD+ oxidoreductase (A-specific), EC 1.3.1.9
   11-methyl-trans-dodec-2-enoyl-ACP + proton + Nicotinamide adenine dinucleotide - reduced -> 11-methyl-dodecanoyl-ACP + Nicotinamide adenine dinucleotide  (cytosol)
   Genes: RPIC12D_RS05560
   MetaNetX MNXR27716

68. 9-methyl-trans-dec-2-enoyl-ACPNAD+ oxidoreductase (A-specific), EC 1.3.1.9
   9-methyl-trans-dec-2-enoyl-ACP + proton + Nicotinamide adenine dinucleotide - reduced -> 9-methyl-decanoyl-ACP + Nicotinamide adenine dinucleotide  (cytosol)
   Genes: RPIC12D_RS05560
   MetaNetX MNXR27715

69. 7-methyl-trans-oct-2-enoyl-ACPNAD+ oxidoreductase (A-specific), EC 1.3.1.9
   7-methyl-trans-oct-2-enoyl-ACP + proton + Nicotinamide adenine dinucleotide - reduced -> 7-methyl-octanoyl-ACP + Nicotinamide adenine dinucleotide  (cytosol)
   Genes: RPIC12D_RS05560
   MetaNetX MNXR27714

70. 5-methyl-trans-hex-2-enoyl-ACPNAD+ oxidoreductase (A-specific), EC 1.3.1.9
   5-methyl-trans-hex-2-enoyl-ACP + proton + Nicotinamide adenine dinucleotide - reduced -> 5-methyl-hexanoyl-ACP + Nicotinamide adenine dinucleotide  (cytosol)
   Genes: RPIC12D_RS05560
   MetaNetX MNXR27713

71. 4-methyl-3-oxo-hexanoyl-ACPmalonyl-[acyl-carrier-protein] C-acyltransferase (decarboxylating), EC 2.3.1.41
   2-methylbutanoyl-ACP,2-methylbutyryl-ACP + proton + Malonyl-[acyl-carrier protein] -> 4-methyl-3-oxo-hexanoyl-ACP + acyl carrier protein + Carbon dioxide  (cytosol)
   Genes: (RPIC12D_RS18205 or RPIC12D_RS04900) and RPIC12D_RS04920
   MetaNetX MNXR47554

72. 4-methyl-3-oxo-hexanoyl-ACPNADP+ oxidoreductase, EC 1.1.1.100
   4-methyl-3-oxo-hexanoyl-ACP + proton + Nicotinamide adenine dinucleotide phosphate - reduced <-> 4-methyl-3-hydroxy-hexanoyl-ACP + Nicotinamide adenine dinucleotide phosphate  (cytosol)
   Genes: RPIC12D_RS12045 or RPIC12D_RS22370 or RPIC12D_RS07445 or RPIC12D_RS04910 or RPIC12D_RS23145 or RPIC12D_RS10000 or RPIC12D_RS02155 or RPIC12D_RS23125
   MetaNetX MNXR27634

73. 4-methyl-3-hydroxy-hexanoyl-ACP hydro-lyase, EC 4.2.1.59
   4-methyl-3-hydroxy-hexanoyl-ACP -> 4-methyl-trans-hex-2-enoyl-ACP + Water  (cytosol)
   MetaNetX MNXR27635

74. 4mthex2eACP[c][e]:nad[c]P+ oxidoreductase (A-specific), EC 1.3.1.10
   4-methyl-trans-hex-2-enoyl-ACP + proton + Nicotinamide adenine dinucleotide phosphate - reduced -> 4-methyl-hexanoyl-ACP + Nicotinamide adenine dinucleotide phosphate  (cytosol)
   Genes: RPIC12D_RS18765
   MetaNetX MNXR27636

75. 4-methyl-hexanoyl-ACPmalonyl-[acyl-carrier-protein] C-acyltransferase (decarboxylating), EC 2.3.1.41
   4-methyl-hexanoyl-ACP + proton + Malonyl-[acyl-carrier protein] -> 6-methyl-3-oxo-octanoyl-ACP + acyl carrier protein + Carbon dioxide  (cytosol)
   Genes: RPIC12D_RS04920 and (RPIC12D_RS04900 or RPIC12D_RS18205)
   MetaNetX MNXR47555

76. 6-methyl-3-oxo-octanoyl-ACPNADP+ oxidoreductase, EC 1.1.1.100
   6-methyl-3-oxo-octanoyl-ACP + proton + Nicotinamide adenine dinucleotide phosphate - reduced <-> 6-methyl-3-hydroxy-octanoyl-ACP + Nicotinamide adenine dinucleotide phosphate  (cytosol)
   Genes: RPIC12D_RS23125 or RPIC12D_RS10000 or RPIC12D_RS02155 or RPIC12D_RS04910 or RPIC12D_RS23145 or RPIC12D_RS12045 or RPIC12D_RS07445 or RPIC12D_RS22370
   MetaNetX MNXR27638

77. 6-methyl-3-hydroxy-octanoyl-ACP hydro-lyase, EC 4.2.1.59
   6-methyl-3-hydroxy-octanoyl-ACP -> 6-methyl-trans-oct-2-enoyl-ACP + Water  (cytosol)
   MetaNetX MNXR27639

78. 6mtoct2eACP[c][e]:nad[c]P+ oxidoreductase (A-specific), EC 1.3.1.10
   6-methyl-trans-oct-2-enoyl-ACP + proton + Nicotinamide adenine dinucleotide phosphate - reduced -> 6-methyl-octanoyl-ACP + Nicotinamide adenine dinucleotide phosphate  (cytosol)
   Genes: RPIC12D_RS18765
   MetaNetX MNXR27640

79. 6-methyl-octanoyl-ACPmalonyl-[acyl-carrier-protein] C-acyltransferase (decarboxylating), EC 2.3.1.41
   6-methyl-octanoyl-ACP + proton + Malonyl-[acyl-carrier protein] -> 8-methyl-3-oxo-decanoyl-ACP + acyl carrier protein + Carbon dioxide  (cytosol)
   Genes: RPIC12D_RS04920 and (RPIC12D_RS04900 or RPIC12D_RS18205)
   MetaNetX MNXR47556

80. 8-methyl-3-oxo-decanoyl-ACPNADP+ oxidoreductase, EC 1.1.1.100
   8-methyl-3-oxo-decanoyl-ACP + proton + Nicotinamide adenine dinucleotide phosphate - reduced <-> 8-methyl-3-hydroxy-decanoyl-ACP + Nicotinamide adenine dinucleotide phosphate  (cytosol)
   Genes: RPIC12D_RS23125 or RPIC12D_RS02155 or RPIC12D_RS10000 or RPIC12D_RS04910 or RPIC12D_RS23145 or RPIC12D_RS12045 or RPIC12D_RS07445 or RPIC12D_RS22370
   MetaNetX MNXR27642